Skeletal Muscle ['T3(81374)'] (ACabbia/tissueModels-distance): Pyrimidine synthesis
Organism: an organism or community that the file does not name
7 reactions and 6 genes.
The model file names no subsystems; reactions are grouped by the subsystem or pathway that their identifiers have in BiGG, VMH, KEGG or MetaCyc, so a group may be only a fragment of its pathway.

reaction | equation | compartment | EC | gene rule | PMID
RE0452 | dATP(4-) + dTMP(2-) <=> dADP(3-) + dTDP(3-) | mitochondrion | - | - | -
RE0453 | dATP(4-) + dTDP(3-) <=> dADP(3-) + dTTP(4-) | mitochondrion | - | HGNC:7852 | -
RE0453 | dATP(4-) + dTDP(3-) <=> dADP(3-) + dTTP(4-) | nucleus | - | HGNC:7849 or HGNC:7850 | -
RE0456 | thioredoxin + UTP(4-) <=> dUTP + water + thioredoxin disulfide | nucleus | - | HGNC:17296 | -
RE1530 | dGTP + 2'-deoxyuridine <=> dGDP(2-) + dUMP(2-) + proton | cytoplasm | - | - | -
RE1530 | dGTP + 2'-deoxyuridine <=> dGDP(2-) + dUMP(2-) + proton | mitochondrion | - | HGNC:11831 | -
RE2954 | dTDP(3-) + proton + phosphoenolpyruvate <=> dTTP(4-) + pyruvate | cytoplasm | - | HGNC:9021 | -